A KEGG organism pathway
Organism: Halomonas sp. BDJS001 (Prokaryotes > Bacteria > other Gammaproteobacteria > Halomonas)
Derived from the reference map by orthology, which does not show that the pathway is active here.

Reactions:
- Salicylate => Catechol. Salicylate + Oxygen + NADH + H+ <=> Catechol + CO2 + NAD+ + H2O (R00818, EC 1.14.13.1). Catalysed by salicylate hydroxylase: salA (OM794_22045).
- 3-Methylsalicylate => 2,3-Dihydroxytoluene. 3-Methylsalicylate + Oxygen + NADH + H+ <=> 2,3-Dihydroxytoluene + NAD+ + CO2 + H2O (R06915, EC 1.14.13.1). Catalysed by salicylate hydroxylase: salA.
- 1-Hydroxymethylnaphthalene => 1-Naphthaldehyde. 1-Hydroxymethylnaphthalene + NAD+ <=> 1-Naphthaldehyde + NADH + H+ (R06917, EC 1.1.1.1). Catalysed by alcohol dehydrogenase: OM794_22840; S-(hydroxymethyl)glutathione dehydrogenase / alcohol dehydrogenase: OM794_16060.
- (2-Naphthyl)methanol => 2-Naphthaldehyde. (2-Naphthyl)methanol + NAD+ <=> 2-Naphthaldehyde + NADH + H+ (R06927, EC 1.1.1.1). Catalysed by alcohol dehydrogenase: OM794_22840; S-(hydroxymethyl)glutathione dehydrogenase / alcohol dehydrogenase: OM794_16060.
- 4-Hydroxymethylsalicylate => 4-Hydroxymethylcatechol. 4-Hydroxymethylsalicylate + Oxygen + NADH + H+ <=> 4-Hydroxymethylcatechol + NAD+ + H2O + CO2 (R06936, EC 1.14.13.1). Catalysed by salicylate hydroxylase: salA.
- 4-Methylsalicylate => 4-Methylcatechol. 4-Methylsalicylate + Oxygen + NADH + H+ <=> 4-Methylcatechol + NAD+ + H2O + CO2 (R06939, EC 1.14.13.1). Catalysed by salicylate hydroxylase: salA.

This pathway is Naphthalene degradation - Halomonas sp. BDJS001.
KEGG pathway habd00626
Class: Metabolism > Xenobiotics biodegradation and metabolism
